NAD Salvage (SMP0404664)

Organism: Bacteroides finegoldii DSM 17565
Category: Metabolite Pathway / Metabolic
Propagated by homology from SMP0000850

Description:
NAD molecules have a relatively short half-life. NAD can be degraded by enzymes, and the degraded NAD molecule can be recouped by NAD salvage cycles. NAD salvage cycles can be used for recycling degraded NAD products such as nicotinamide and nicotinamide D-ribonucleotide. NAD salvage cycles can also be used for absorption of exogenous NAD+. NAD reacts spontaneously with water resulting in the release of hydrogen ion, AMP and beta-nicotinamide D-ribonucleotide. This enzyme can either interact spontaneously with water resulting in the release of D-ribofuranose 5-phosphate, hydrogen ion and Nacinamide. On the other hand beta-nicotinamide D-ribonucleotide can also react with water through NMN amidohydrolase resulting in ammonium, and Nicotinate beta-D-ribonucleotide. Also it can interact with water spontaneously resulting in the release of phosphate resulting in a Nicotinamide riboside. Niacinamide interacts with water through a nicotinamidase resulting in a release of ammonium and nicotinic acid. Nicotinic acid interacts with water and phosphoribosyl pyrophosphate through an ATP driven nicotinate phosphoribosyltransferase resulting in the release of ADP, pyrophosphate and phosphate and nicotinate beta-D-ribonucleotide. Nicotinamide riboside interacts with an ATP driven NadR DNA-binding transcriptional repressor and NMN adenylyltransferase (Escherichia coli) resulting in a ADP, hydrogen ion and beta-nicotinamide D-ribonucleotide. The latter interacts with ATP and hydrogen ions through NadR DNA-binding transcriptional repressor and NMN adenylyltransferase resulting in pyrophosphate and NAD. Nicotinate beta-D-ribonucleotide is adenylated through the interaction with ATP and a hydrogen ion through a nicotinate-mononucleotide adenylyltransferase resulting in pyrophosphate and Nicotinic acid adenine dinucleotide. Nicotinic acid adenine dinucleotide interacts with L-glutamine and water through an ATP driven NAD synthease, NH3-dependent resulting in AMP, pyrophosphate, hydrogen ion, L-glutamic acid and NAD.